Riboflavin metabolism in Neisseria gonorrhoeae
Subsystem of 485.9947 (emmamglass/PATHGENN), a genome-scale metabolic model of Neisseria gonorrhoeae. It holds 9 reactions and 9 genes.
The model file names no subsystems; reactions are grouped by the subsystem or pathway that their identifiers have in BiGG, VMH, KEGG or MetaCyc, so a group may be only a fragment of its pathway.
Identifiers like ngk:NGK_1194 are KEGG genes, often of other species, which seem to stand in for this genome's matching genes.

1. 3,4-Dihydroxy-2-butanone 4-phosphate synthase (rxn32814_c), EC 4.1.99.12
   D-Ribulose5-phosphate => Formate + 3-4-dihydroxy-2-butanone4-phosphate + H+  (cytosol)
   Genes: ngk:NGK_1194

2. 5-amino-6-(D-ribitylamino)uracil butanedionetransferase (rxn32021_c), EC 2.5.1.78
   4--1-D-Ribitylamino-5-aminouracil + 3-4-dihydroxy-2-butanone4-phosphate => 2 H2O + Phosphate + H+ + 6-7-Dimethyl-8--1-D-ribityllumazine  (cytosol)
   Genes: ngo:NGO0257

3. 6,7-Dimethyl-8-(1-D-ribityl)lumazine:6,7-dimethyl-8-(1-D-ribityl) (rxn32591_c), EC 2.5.1.9
   2 6-7-Dimethyl-8--1-D-ribityllumazine + H+ => Riboflavin + 4--1-D-Ribitylamino-5-aminouracil  (cytosol)
   Genes: ngk:NGK_1122

4. ATP:riboflavin 5'-phosphotransferase (rxn32424_c), EC 2.7.1.26
   ATP + Riboflavin <=> ADP + FMN  (cytosol)
   Genes: ngo:NGO0068 or sbr:SY1_23010

5. ATP:FMN adenylyltransferase (rxn33129_c), EC 2.7.7.2
   ATP + FMN => PPi + FAD  (cytosol)
   Genes: ngo:NGO0068 or sbr:SY1_23010

6. GTP 7,8-8,9-dihydrolase (diphosphate-forming) (rxn32287_c), EC 3.5.4.25
   3 H2O + GTP => 2,5-Diamino-6-(5'-phosphoribosylamino)-4-pyrimidineone + PPi + Formate + 3 H+  (cytosol)
   Genes: ngk:NGK_1194 or ngo:NGO1134

7. 2,5-Diamino-6-hydroxy-4-(5-phosphoribosylamino)-pyrimidine 2-aminohydrolase (rxn32932_c), EC 3.5.4.26
   H2O + H+ + 2,5-Diamino-6-(5'-phosphoribosylamino)-4-pyrimidineone => 5-Amino-6--5-phosphoribosylaminouracil + NH3  (cytosol)
   Genes: ngo:NGO0089

8. 5-Amino-6-(5-Phosphoribitylamino)Uracil:Nadp+ 1'-Oxidoreductase (rxn33143_c), EC 1.1.1.193
   5-Amino-6--5-phosphoribitylaminouracil + NADP <=> NADPH + H+ + 5-Amino-6--5-phosphoribosylaminouracil  (cytosol)
   Genes: ngo:NGO0089

9. 5-amino-6-(5-phosphoribitylamino)uracil phosphatase (rxn31834_c), EC 3.1.3.-, 3.1.3.104
   H2O + 5-Amino-6--5-phosphoribitylaminouracil => 4--1-D-Ribitylamino-5-aminouracil + Phosphate  (cytosol)
   Genes: fnf:BSQ88_05155 or pnp:IJ22_02920

Genes: ngk:NGK_1194, ngo:NGO1134, ngo:NGO0068, sbr:SY1_23010, ngo:NGO0089, fnf:BSQ88_05155, pnp:IJ22_02920, ngk:NGK_1122, ngo:NGO0257